Cardiolipin Biosynthesis CL(14:1(11Z)/16:1(9Z)/18:0/18:1(11Z)) (SMP0009328, PW010186)

Organism: Saccharomyces cerevisiae
Category: Metabolic

Steps:
1. Hydrogen Ion + Glycerone phosphate + NADPH => NADP + Glycerol 3-phosphate
2. (2E)-Hexadecenoyl-CoA + Glycerol 3-phosphate => Coenzyme A + 1-palmitoylglycerol 3-phosphate; enzyme: Glycerol-3-phosphate O-acyltransferase (GPT2, SCT1)
3. Palmityl-CoA + 1-palmitoylglycerol 3-phosphate => Coenzyme A + PA(14:1(11Z)/16:1(9Z)); enzyme: oleoyl-CoA: lysophosphatidate acyltransferase (LOA1, ALE1, TGL4, SLC1, TGL5)
4. Transport: PA(14:1(11Z)/16:1(9Z)) [Mitochondrial Outer Membrane] => PA(14:1(11Z)/16:1(9Z)) [Inner Membrane]; transporter: Ups1/Mdm35p heterodimer (UPS1, MDM35)
5. Transport: PA(14:1(11Z)/16:1(9Z)) [Endoplasmic Reticulum] => PA(14:1(11Z)/16:1(9Z)) [Mitochondrial Outer Membrane]; transporter: ERMES COMPLEX (MMM1, MDM12, MDM10, MDM34)
6. Cytidine triphosphate + Hydrogen Ion + PA(14:1(11Z)/16:1(9Z)) => CDP-DG(14:1(11Z)/16:1(9Z)) + Pyrophosphate; enzyme: Phosphatidate cytidylyltransferase (CDS1, TAM41); EC 2.7.7.41
7. CDP-DG(14:1(11Z)/16:1(9Z)) + Glycerol 3-phosphate => Cytidine monophosphate + Hydrogen Ion + PGP(14:1(11Z)/16:1(9Z)); enzyme: CDP-diacylglycerol--glycerol-3-phosphate 3-phosphatidyltransferase (PGS1); EC 2.7.8.5
8. Water + PGP(14:1(11Z)/16:1(9Z)) => PG(14:1(11Z)/16:1(9Z)) + Phosphate; enzyme: Phosphatidylglycerophosphatase GEP4, mitochondrial (GEP4); EC 3.1.3.27
9. PG(14:1(11Z)/16:1(9Z)) + CDP-DG(18:0/18:1(11Z)) => Cytidine monophosphate + CL(14:1(11Z)/16:1(9Z)/18:0/18:1(11Z)) + Hydrogen Ion; enzyme: Cardiolipin synthase (CMP-forming) (CRD1); EC 2.7.8.41
10. CL(14:1(11Z)/16:1(9Z)/18:0/18:1(11Z)) => CL(14:1(11Z)/16:1(9Z)/18:0/18:1(11Z)) (the change is not specified)
11. CL(14:1(11Z)/16:1(9Z)/18:0/18:1(11Z)) => 1-MLCL(0:0/16:0/16:0/16:0); enzyme: lipase Cldp1 (CENPK1137D_3078)
12. 1-MLCL(0:0/16:0/16:0/16:0) => 2-MLCL(16:0/16:0/16:0/0:0)
13. 2-MLCL(16:0/16:0/16:0/0:0) => 2-MLCL(16:0/16:0/16:0/0:0) (the change is not specified)
14. 2-MLCL(16:0/16:0/16:0/0:0) => CL(14:1(11Z)/16:1(9Z)/18:0/18:1(11Z)); enzyme: transacylase Taz1p (CENPK1137D_1833)

Proteins:
Glycerol-3-phosphate O-acyltransferase 2 (GPT2, P36148); Glycerol-3-phosphate O-acyltransferase 1 (SCT1, P32784); acyl-CoA:lyso-phospholipid acyltransferase (ALE1, Q08548); Probable 1-acyl-sn-glycerol-3-phosphate acyltransferase (SLC1, P33333); Lipase 4 (TGL4, P36165); Lysophosphatidic acid:oleoyl-CoA acyltransferase 1 (LOA1, Q06508); Lipase 5 (TGL5, Q12043); CDP-diacylglycerol--glycerol-3-phosphate 3-phosphatidyltransferase (PGS1, P25578); Phosphatidate cytidylyltransferase, mitochondrial (TAM41, P53230); Phosphatidylglycerophosphatase GEP4, mitochondrial (GEP4, P38812); Protein UPS1, mitochondrial (UPS1, Q05776); Mitochondrial distribution and morphology protein 34 (MDM34, P53083); Phosphatidate cytidylyltransferase (CDS1, P38221); Mitochondrial distribution and morphology protein 35 (MDM35, O60200); Maintenance of mitochondrial morphology protein 1 (MMM1, P41800); Mitochondrial distribution and morphology protein 10 (MDM10, P18409); Mitochondrial distribution and morphology protein 12 (MDM12, Q92328); Cardiolipin synthase (CMP-forming) (CRD1, Q07560); lipase Cldp1 (CENPK1137D_3078, N1P9W4); transacylase Taz1p (CENPK1137D_1833, N1NWI7)

Metabolites:
(2E)-Hexadecenoyl-CoA; 1-MLCL(0:0/16:0/16:0/16:0); 1-palmitoylglycerol 3-phosphate; 2-MLCL(16:0/16:0/16:0/0:0); CDP-DG(14:1(11Z)/16:1(9Z)); CDP-DG(18:0/18:1(11Z)); CL(14:1(11Z)/16:1(9Z)/18:0/18:1(11Z)); Coenzyme A; Cytidine monophosphate; Cytidine triphosphate; Glycerol 3-phosphate; Glycerone phosphate; Hydrogen Ion; NADP; NADPH; PA(14:1(11Z)/16:1(9Z)); PG(14:1(11Z)/16:1(9Z)); PGP(14:1(11Z)/16:1(9Z)); Palmityl-CoA; Phosphate; Pyrophosphate; Water

Summary:
The biosynthesis of cardiolipin (CL) begins in the endoplasmic reticulum. Glycerone phosphate interacts with an NADPH resulting in the release of NADP and glycerol 3-phosphate. Glycerol 3-phosphate reacts with glycerol-3-phosphate O-acyltransferase resulting in the release of 1-acyl-sn-glycerol 3-phosphate (lysophosphatidic acid or LysoPA). The resulting compound reacts with an acyl-CoA via lysophosphatidate acyltransferase, resulting in the release of a phosphatidic acid (PA or 1,2-diacyl-sn-glycerol 3-phosphate). Phosphatidic acid is transported to the mitochondrial outer membrane. Once in, it gets transported into the mitochondrial inner membrane. The phosphatidic acid reacts with cytidine triphosphate through a phosphatidate cytidyltransferase resulting in the release of a CDP-diacylglycerol (CDP-DG). The resulting compound reacts with a glycerol 3-phosphate through a CDP-diacylglycerol-glycerol-3-phosphate 3-phosphatidyltransferase resulting in the release of cytidine monophosphate and phosphatidylglycerophosphate (PGP). PGP reacts with phosphatidylglycerophosphatase GEP4 resulting in the release of phosphatidylglycerol (PG). PG reacts with a CDP-DG through a cardiolipin synthase resulting in the release of CL and cytidine monophosphate. Cardiolipin remodelling begins with the removal of an acyl chain to form 1-monolysocardiolipin (1-MLCL) via the lipase Cld1p. This is followed by the enzyme Taz1p transferring an acyl chain from a phospholipid (e.g. phosphatidylcholine) to reform cardiolipin.